Glycerolipid metabolism in Companilactobacillus paralimentarius
Subsystem of Lactobacillus paralimentarius DSM 13961 = JCM 10707 (Tjmoutinho/Lactobacillus), a genome-scale metabolic model of Companilactobacillus paralimentarius. It holds 3 reactions and 8 genes.
The model file names no subsystems; reactions are grouped by the subsystem or pathway that their identifiers have in BiGG, VMH, KEGG or MetaCyc, so a group may be only a fragment of its pathway.

- ATP + Glycerol ⇌ ADP + H+ + Glycerol-3-phosphate in the cytosol. ATP:glycerol 3-phosphotransferase (EC 2.7.1.30), encoded by 1423765_._4_._peg_._1321 or 1423765_._4_._peg_._1322 or 1423765_._4_._peg_._738.
- NAD + Glycerol ⇌ NADH + H+ + D-Glyceraldehyde in the cytosol. Glycerol:NAD+ oxidoreductase (EC 1.1.1.-, 1.1.1.1, 1.1.1.21), encoded by 1423765_._4_._peg_._1070 or 1423765_._4_._peg_._1831 or 1423765_._4_._peg_._1894 or 1423765_._4_._peg_._2150.
- H2O + DGDG ⇌ Galactose + MGDG in the cytosol. Digalactosyl-diacylglycerol galactohydrolase (EC 3.2.1.22), encoded by 1423765_._4_._peg_._133.